transport in an organism or community that the file does not name
Subsystem of Model Exported from COBRA Toolbox (emilpaulitz/PCM), a genome-scale metabolic model of an organism or community that the file does not name. It holds 151 reactions and 9 genes.

- [FA0705] CoA 16:0 [Palmitoyl-CoA] [outerChloroplastEnvelopeMembrane] + 0.0223836 prot_G00351 [chloroplast] => [FA0705] CoA 16:0 [Palmitoyl-CoA] [cytosol]. ABC Acyl Transporter D family member 2, chloroplastic (EC 7.-.-.-), encoded by ATTul_0_1G49810.
- [FA0705] CoA 18:0 [Stearoyl-CoA] [outerChloroplastEnvelopeMembrane] + 0.0223836 prot_G00351 [chloroplast] => [FA0705] CoA 18:0 [Stearoyl-CoA] [cytosol]. ABC Acyl Transporter D family member 2, chloroplastic (EC 7.-.-.-), encoded by ATTul_0_1G49810.
- [FA0705] CoA 18:1(9Z) [Oleoyl-CoA] [outerChloroplastEnvelopeMembrane] + 0.0223836 prot_G00351 [chloroplast] => [FA0705] CoA 18:1(9Z) [Oleoyl-CoA] [cytosol]. ABC Acyl Transporter D family member 2, chloroplastic (EC 7.-.-.-), encoded by ATTul_0_1G49810.
- [FA0705] CoA 18:2(9Z,12Z) [Linoleoyl-CoA] [chloroplastMembrane] + 0.0223836 prot_G00351 [chloroplast] => [FA0705] CoA 18:2(9Z,12Z) [Linoleoyl-CoA] [cytosol]. fatty acid binding proteins (EC 7.-.-.-), encoded by ATTul_0_1G49810.
- [FA0705] CoA 18:3(9Z,12Z,15Z) [Linolenoyl-CoA] [chloroplastMembrane] + 0.0223836 prot_G00351 [chloroplast] => [FA0705] CoA 18:3(9Z,12Z,15Z) [Linolenoyl-CoA] [cytosol]. fatty acid binding proteins (EC 7.-.-.-), encoded by ATTul_0_1G49810.
- [FA0101] FA 16:0 [chloroplast] + 0.142116 prot_G00657 [chloroplast] => [FA0101] FA 16:0 [outerChloroplastEnvelopeMembrane]. protein FATTY ACID EXPORT 1, chloroplastic, encoded by ATTul_0_3G52090.
- [FA0101] FA 18:0 [chloroplast] + 0.142116 prot_G00657 [chloroplast] => [FA0101] FA 18:0 [outerChloroplastEnvelopeMembrane]. protein FATTY ACID EXPORT 1, chloroplastic, encoded by ATTul_0_3G52090.
- [FA0101] FA 18:1(9Z) [chloroplast] + 0.142116 prot_G00657 [chloroplast] => [FA0101] FA 18:1(9Z) [outerChloroplastEnvelopeMembrane]. Protein FATTY ACID EXPORT 1, chloroplastic, encoded by ATTul_0_3G52090.
- 3-Aminopropanal [cytosol] => 3-Aminopropanal [chloroplast]. 3-Aminopropanal transporter, no gene assigned. Uniprot information of subcellular localization of enzymes producing or consuming 3-Aminopropanal
- CO [chloroplast] => CO [cytosol]. CO diffusion of the chloroplast, no gene assigned. Unclear fate; let CO be exported
- CoA [cytosol] => CoA [chloroplast]. transport, Coenzyme-A, no gene assigned.
- CoA [chloroplast] => CoA [cytosol]. transport, Coenzyme-A (reversible), no gene assigned.
- Fumarate [chloroplast] => Fumarate [cytosol]. Fum exporter, no gene assigned.
- GDP-L-fucose [chloroplast] => GDP-L-fucose [cytosol]. Transport of GDP-L-fucose to rest of the cell, no gene assigned. required for cell wall biosynthesis doi.org/10.1104/pp.103.022368
- Orthophosphate [chloroplast] + beta-D-glucose 6-phosphate [cytosol] => Orthophosphate [cytosol] + beta-D-glucose 6-phosphate [chloroplast]. G6P exporter, no gene assigned.
- Homocysteine [chloroplast] => Homocysteine [cytosol]. H-Cys exporter, no gene assigned.
- Lysine [chloroplast] => Lysine [cytosol]. Lys exporter, no gene assigned.
- myo-Inositol [chloroplast] => myo-Inositol [cytosol]. Transport of myo-Inositol to rest of the cell, no gene assigned. Known to be shared in the whole plant doi.org/10.1105/tpc.10.5.753 doi.org/10.1111/j.1365-3040.1996.tb00023.x
- Methylglyoxal [cytosol] => Methylglyoxal [chloroplast]. Transport of Methylglyoxal from rest of the cell, no gene assigned. There is evidence for de-toxification of Methylglyoxal, so add import
- N-Acetylserotonin [chloroplast] => N-Acetylserotonin [cytosol] + Melatonin precursor export pseudo metabolite [chloroplast]. transport of N-Acetylserotonin, no gene assigned.
- NAD+ [cytosol] => NAD+ [chloroplast]. NAD transporter, no gene assigned.
- NAD+ [chloroplast] => NAD+ [cytosol]. NAD transporter (reversible), no gene assigned.
- Nitrite [cytosol] => Nitrite [chloroplast]. NO2 transporter, no gene assigned.
- Pyridoxal phosphate [cytosol] => Pyridoxal phosphate [chloroplast]. Transport of Pyridoxal phosphate; vitamin B6 from rest of the cell, no gene assigned. Biosynthesis is cytosolic (doi.org/10.1073/pnas.0506228102) but B6 and enzymes interconverting its vitamers have been found in chloroplasts (e.g. doi.org/10.1016/j.plaphy.2010.10.003)
- D-Ribose [cytosol] => D-Ribose [chloroplast]. Polyol transporter 5, no gene assigned.
- 5-Phosphoribosyl 1-pyrophosphate [chloroplast] => 5-Phosphoribosyl 1-pyrophosphate [cytosol]. PRPP exporter, no gene assigned.
- Phenylalanine [chloroplast] => Phenylalanine [cytosol]. Phe exporter, no gene assigned.
- (R)-S-Lactoylglutathione [chloroplast] => (R)-S-Lactoylglutathione [cytosol]. Transport of Lactoylglutathione to rest of the cell, no gene assigned. Evidence for production exists (Q8W593); further pathway unclear; export for metabolism in mitochondria
- Selenohomocysteine [chloroplast] => Selenohomocysteine [cytosol]. Transport of Selenohomocysteine, no gene assigned.
- Serine [chloroplast] => Serine [cytosol]. Ser exporter, no gene assigned.
- Succinate [chloroplast] => Succinate [cytosol]. Transport of Succinate to rest of the cell, no gene assigned. Fate of succinate in chloroplasts of plants is unknown; export it
- [GP1001] PA(16:0/18:2(9Z,12Z)), eukaryotic [outerChloroplastEnvelopeMembrane] + 0.2215 prot_G00035 [chloroplast] + 0.219409 prot_G00203 [chloroplast] + 0.243687 prot_G00796 [chloroplast] + 0.0643519 prot_Q8VY77 [chloroplast] + 0.370525 prot_Q9M903 [chloroplast] => [GP1001] PA(16:0/18:2(9Z,12Z)), eukaryotic [chloroplastMembrane]. transport, PA, encoded by ATTul_0_1G28410 and ATTul_0_1G58380 and ATTul_0_3G29480 and At1g27695 and At3g06960.
- [GP1001] PA(18:2(9Z,12Z)/18:2(9Z,12Z)) [outerChloroplastEnvelopeMembrane] + 0.2215 prot_G00035 [chloroplast] + 0.219409 prot_G00203 [chloroplast] + 0.243687 prot_G00796 [chloroplast] + 0.0643519 prot_Q8VY77 [chloroplast] + 0.370525 prot_Q9M903 [chloroplast] => [GP1001] PA(18:2(9Z,12Z)/18:2(9Z,12Z)) [chloroplastMembrane]. transport, PA, encoded by ATTul_0_1G28410 and ATTul_0_1G58380 and ATTul_0_3G29480 and At1g27695 and At3g06960.
- [GP1001] PA(18:1(9Z)_18:2(9Z,12Z)) [outerChloroplastEnvelopeMembrane] + 0.2215 prot_G00035 [chloroplast] + 0.219409 prot_G00203 [chloroplast] + 0.243687 prot_G00796 [chloroplast] + 0.0643519 prot_Q8VY77 [chloroplast] + 0.370525 prot_Q9M903 [chloroplast] => [GP1001] PA(18:1(9Z)_18:2(9Z,12Z)) [chloroplastMembrane]. transport, PA, encoded by ATTul_0_1G28410 and ATTul_0_1G58380 and ATTul_0_3G29480 and At1g27695 and At3g06960.
- L-Tryptophan [chloroplast] => L-Tryptophan [cytosol] + Melatonin biosynthesis ex-/import constraint [chloroplast]. transport of tryptophan, no gene assigned.
- 5-Methoxytryptamine [cytosol] + Melatonin biosynthesis ex-/import constraint [chloroplast] => 5-Methoxytryptamine [chloroplast]. transport of 5-methoxytryptamine, no gene assigned.
- Serotonin [cytosol] + Melatonin biosynthesis ex-/import constraint [chloroplast] => Serotonin [chloroplast]. transport of serotonin, no gene assigned.
- Primary fluorescent chlorophyll catabolite [chloroplast] => Primary fluorescent chlorophyll catabolite [cytosol]. Transport of primary fluorescent chlorophyll catabolite to rest of the cell, no gene assigned.
- Choline [cytosol] => Choline [chloroplast]. Choline transporter, no gene assigned. 10.1006/MBEN.2000.0158
- dCMP [cytosol] => dCMP [chloroplast]. Transport of dCMP from rest of the cell, no gene assigned. Cytidine synthesis occurs in the cytosol exclusively, but the reactions downstream are identified in chloroplast
- Deoxycytidine [cytosol] => Deoxycytidine [chloroplast]. Transport of Deoxycytidine from rest of the cell, no gene assigned. Cytidine synthesis occurs in the cytosol exclusively, but the reactions downstream are identified in chloroplast
- Decanoic acid [chloroplast] => Decanoic acid [cytosol]. Transport of Decanoic acid to rest of the cell, no gene assigned. Evidence for enzymes producing is there, but furhter fate is unclear
- Dodecanoic acid [chloroplast] => Dodecanoic acid [cytosol]. Transport of Dodecanoic acid to rest of the cell, no gene assigned. Evidence for enzymes producing is there, but furhter fate is unclear
- ent-Isokaurene [chloroplast] => ent-Isokaurene [cytosol]. Transport of ent-Isokaurene to rest of the cell, no gene assigned. Diterpene synthesized in chloroplasts, but further pathway's sub-cellular localization unknown 10.1016/j.febslet.2011.09.038
- ent-Kaurene [chloroplast] => ent-Kaurene [cytosol]. Transport of ent-kaurene to rest of the cell, no gene assigned.
- Melatonin [chloroplast] => Melatonin [cytosol] + Melatonin precursor export pseudo metabolite [chloroplast]. transport of melatonin, no gene assigned.
- alpha,alpha-Trehalose [chloroplast] => alpha,alpha-Trehalose [cytosol]. Transport of alpha,alpha-Trehalose to rest of the cell, no gene assigned.
- Ammonia [cytosol] => Ammonia [chloroplast]. Ammonia transporter, no gene assigned.
- Octanoic acid [chloroplast] => Octanoic acid [cytosol]. Transport of Octanoic acid to rest of the cell, no gene assigned. Evidence for enzymes producing is there, but furhter fate is unclear
- 2-Oxoglutaramate [cytosol] => 2-Oxoglutaramate [chloroplast]. 2-Oxoglutaramate transporter, no gene assigned.
- 2-Oxosuccinamate [cytosol] => 2-Oxosuccinamate [chloroplast]. 2-Oxosuccinamate transporter, no gene assigned.
- 4-Aminobenzoate; p-ABA [chloroplast] => 4-Aminobenzoate; p-ABA [cytosol] + THF biosynthesis ex-/import constraint [chloroplast]. p-ABA transporter, precursor for THF production, no gene assigned. 10.1111/j.1399-3054.2006.00587.x
- 5,6,7,8-Tetrahydrofolate [cytosol] + THF biosynthesis ex-/import constraint [chloroplast] => 5,6,7,8-Tetrahydrofolate [chloroplast]. Tr_THF, no gene assigned. 10.1111/j.1399-3054.2006.00587.x
- 5,6,7,8-Tetrahydrofolate [chloroplast] => 5,6,7,8-Tetrahydrofolate [cytosol] + THF biosynthesis ex-/import constraint [chloroplast]. Tr_THF (reversible), no gene assigned. 10.1111/j.1399-3054.2006.00587.x
- 9beta-Pimara-7,15-diene [chloroplast] => 9beta-Pimara-7,15-diene [cytosol]. Transport of 9beta-Pimara-7,15-diene to rest of the cell, no gene assigned. precursor for oryzallexins, but further pathway's sub-cellular localization unknown doi.org/10.1111/j.1365-313x.2010.04408.x
- Putrescine [chloroplast] => Putrescine [cytosol]. Transport of Putrescine to rest of the cell, no gene assigned. Necessary based on enzymes producing/consuming putrescine
- Riboflavin [chloroplast] => Riboflavin [cytosol]. riboflavin transporter, no gene assigned. Riboflavin produced in chloroplasts and metabolized in plastid, cytosol, mitochondrion according to Sandoval et al 2008 ( 10.1074/jbc.M803416200 )
- (+)-Sandaracopimaradiene [chloroplast] => (+)-Sandaracopimaradiene [cytosol]. Transport of Sandaracopimaradiene to rest of the cell, no gene assigned. precursor for oryzallexins, but further pathway's sub-cellular localization unknown dx.doi.org/10.1104/pp.111.187518
- Sucrose [cytosol] + 7.93429 prot_Q0WWW9 [chloroplast] => Sucrose [chloroplast]. Sucrose transporter, encoded by At5g59250.
- trans-Zeatin riboside [chloroplast] => trans-Zeatin riboside [cytosol]. trans-zeatin riboside transporter, precursor for zeatin/cytokininin production, no gene assigned.
- Tetradecanoic acid [chloroplast] => Tetradecanoic acid [cytosol]. Transport of Tetradecanoic acid to rest of the cell, no gene assigned. Evidence for enzymes producing is there, but furhter fate is unclear
- alpha-Tocopherol [chloroplast] => alpha-Tocopherol [cytosol]. Transport of alpha-Tocopherol to rest of the cell, no gene assigned.
- Xanthoxin [chloroplast] => Xanthoxin [cytosol]. Xanthoxin transporter, precursor for ABA production, no gene assigned. 10.1073/pnas.2502160122
- gamma-L-Glutamyl-L-cysteine [chloroplast] => gamma-L-Glutamyl-L-cysteine [cytosol]. t_CLT, no gene assigned.
- Maltose [chloroplast] => Maltose [cytosol]. t_MEX, no gene assigned.
- Orthophosphate [chloroplast] + D-Erythrose 4-phosphate [cytosol] => Orthophosphate [cytosol] + Erythrose 4-phosphate [chloroplast]. t_XPT_E4P, no gene assigned.
- Orthophosphate [chloroplast] + D-Ribulose 5-phosphate [cytosol] => Orthophosphate [cytosol] + Ribulose 5-phosphate [chloroplast]. t_XPT_R5P, no gene assigned.
- Orthophosphate [chloroplast] + D-Xylulose 5-phosphate [cytosol] => Orthophosphate [cytosol] + Xylulose 5-phosphate [chloroplast]. t_XPT_X5P, no gene assigned.
- Glucose [chloroplast] => Glucose [cytosol]. t_pGlcT, no gene assigned.
- Acetate [cytosol] => Acetate [chloroplast]. AC diffusion, no gene assigned.
- Acetate [chloroplast] => Acetate [cytosol]. AC diffusion (reversible), no gene assigned.
- Adenosine 5-monophosphate [chloroplast] => Adenosine 5-monophosphate [cytosol]. Brittle1 protein transporter, no gene assigned.
- Adenosine 5-monophosphate [cytosol] + NAD+ [chloroplast] => Adenosine 5-monophosphate [chloroplast] + NAD+ [cytosol]. NAD transporter (reversible), no gene assigned.
- Adenosine 5-monophosphate [chloroplast] + NAD+ [cytosol] => Adenosine 5-monophosphate [cytosol] + NAD+ [chloroplast]. NAD transporter, no gene assigned.
- Adenosine 5-diphosphate [chloroplast] => Adenosine 5-diphosphate [cytosol]. Brittle1 protein transporter, no gene assigned.
- Adenosine 5-diphosphate [cytosol] + NAD+ [chloroplast] => Adenosine 5-diphosphate [chloroplast] + NAD+ [cytosol]. NAD transporter (reversible), no gene assigned.
- Adenosine 5-diphosphate [chloroplast] + NAD+ [cytosol] => Adenosine 5-diphosphate [cytosol] + NAD+ [chloroplast]. NAD transporter, no gene assigned.
- Adenosine 5-triphosphate [chloroplast] + Adenosine 5-diphosphate [cytosol] => Adenosine 5-triphosphate [cytosol] + Adenosine 5-diphosphate [chloroplast]. t_NTT (reversible), no gene assigned.
- Adenosine 5-triphosphate [cytosol] + Adenosine 5-diphosphate [chloroplast] + Orthophosphate [chloroplast] => Adenosine 5-triphosphate [chloroplast] + Adenosine 5-diphosphate [cytosol] + Orthophosphate [cytosol]. Nucleotide transporter, no gene assigned.
- Adenosine 5-triphosphate [chloroplast] => Adenosine 5-triphosphate [cytosol]. Brittle1 protein transporter, no gene assigned.
- 3 H2O, water [cytosol] + 3 Adenosine 5-triphosphate [cytosol] => 3 Adenosine 5-diphosphate [cytosol] + 2 Orthophosphate [cytosol] + Orthophosphate [chloroplast] + 3 H+, proton [chloroplast]. Import Pi, no gene assigned.
- H+, proton [chloroplast] => H+, proton [cytosol]. transport, PC (reversible), no gene assigned.
- H+, proton [cytosol] => H+, proton [chloroplast]. transport, PC, no gene assigned.
- Pyruvate [chloroplast] + H+, proton [chloroplast] => Pyruvate [cytosol] + H+, proton [cytosol]. Tr_Pyr_H_hc (reversible), no gene assigned.
- Pyruvate [cytosol] + H+, proton [cytosol] => Pyruvate [chloroplast] + H+, proton [chloroplast]. Tr_Pyr_H_hc, no gene assigned.
- Pyruvate [chloroplast] + Malate [cytosol] => Pyruvate [cytosol] + Malate [chloroplast]. Tr_Pyr_Mal_hc, no gene assigned.
- Pyruvate [cytosol] + Malate [chloroplast] => Pyruvate [chloroplast] + Malate [cytosol]. Tr_Pyr_Mal_hc (reversible), no gene assigned.
- Glutamate [chloroplast] + Malate [cytosol] => Glutamate [cytosol] + Malate [chloroplast]. t_DiT2, no gene assigned.
- Glutamate [cytosol] => Glutamate [chloroplast]. Glu importer, no gene assigned.
- alpha-Ketoglutarate, 2-Oxoglutarate [cytosol] + Malate [chloroplast] => alpha-Ketoglutarate, 2-Oxoglutarate [chloroplast] + Malate [cytosol]. t_DiT1, no gene assigned.
- Oxaloacetate [cytosol] + Malate [chloroplast] => Oxaloacetate [chloroplast] + Malate [cytosol]. t_DiT1b, no gene assigned.
- H+, proton [cytosol] + Pyrimidine (precursor) ex-/import pseudo metabolite [chloroplast] + Uracil [cytosol] + 15.4417 prot_G01290 [chloroplast] => H+, proton [chloroplast] + Uracil [chloroplast]. transport, Uracil, encoded by ATTul_0_5G12390.
- Adenosine 5-triphosphate [cytosol] + Adenosine 5-diphosphate [chloroplast] => Adenosine 5-triphosphate [chloroplast] + Adenosine 5-diphosphate [cytosol]. t_NTT, no gene assigned.
- Cytidine 5-monophosphate [chloroplast] => Cytidine 5-monophosphate [cytosol]. transport, CMP, no gene assigned.
- Cytidine 5-monophosphate [cytosol] => Cytidine 5-monophosphate [chloroplast]. transport, CMP (reversible), no gene assigned.
- CO2, carbon dioxide [cytosol] => CO2, carbon dioxide [chloroplast]. CO2 diffusion, no gene assigned.
- CO2, carbon dioxide [chloroplast] => CO2, carbon dioxide [cytosol]. CO2 diffusion (reversible), no gene assigned.
- Cytidine triphosphate [cytosol] => Cytidine triphosphate [chloroplast]. transport, CTP, no gene assigned.
- Cytidine triphosphate [chloroplast] => Cytidine triphosphate [cytosol]. transport, CTP (reversible), no gene assigned.
- N-Carbamoyl-L-aspartate [chloroplast] => N-Carbamoyl-L-aspartate [cytosol] + Pyrimidine (precursor) ex-/import pseudo metabolite [chloroplast]. transport, CAs, no gene assigned.
- N-Carbamoyl-L-aspartate [cytosol] + Pyrimidine (precursor) ex-/import pseudo metabolite [chloroplast] => N-Carbamoyl-L-aspartate [chloroplast]. transport, CAs (reversible), no gene assigned.
- (R)-N6-dihydrolipoyl-L-lysyl-(protein) [cytosol] => (R)-N6-dihydrolipoyl-L-lysyl-(protein) [chloroplast]. transport, dAD, no gene assigned.
- (R)-N6-dihydrolipoyl-L-lysyl-(protein) [chloroplast] => (R)-N6-dihydrolipoyl-L-lysyl-(protein) [cytosol]. transport, dAD (reversible), no gene assigned.
- Guanosine diphosphate [cytosol] => Guanosine diphosphate [chloroplast]. transport, GDP, no gene assigned.
- Guanosine diphosphate [chloroplast] => Guanosine diphosphate [cytosol]. transport, GDP (reversible), no gene assigned.
- [GP0101] PC(16:0/18:2(9Z,12Z)) [cytosol] => [GP0101] PC(16:0/18:2(9Z,12Z)) [outerChloroplastEnvelopeMembrane]. transport, PC, no gene assigned.
- [GP0101] PC(16:0/18:2(9Z,12Z)) [outerChloroplastEnvelopeMembrane] => [GP0101] PC(16:0/18:2(9Z,12Z)) [cytosol]. transport, PC (reversible), no gene assigned.
- [GP0101] PC(18:1(9Z)_18:2(9Z,12Z)) [cytosol] => [GP0101] PC(18:1(9Z)_18:2(9Z,12Z)) [outerChloroplastEnvelopeMembrane]. transport, PC, no gene assigned.
- [GP0101] PC(18:1(9Z)_18:2(9Z,12Z)) [outerChloroplastEnvelopeMembrane] => [GP0101] PC(18:1(9Z)_18:2(9Z,12Z)) [cytosol]. transport, PC (reversible), no gene assigned.
- [GP0101] PC(18:2(9Z,12Z)/18:2(9Z,12Z)) [cytosol] => [GP0101] PC(18:2(9Z,12Z)/18:2(9Z,12Z)) [outerChloroplastEnvelopeMembrane]. transport, PC, no gene assigned.
- [GP0101] PC(18:2(9Z,12Z)/18:2(9Z,12Z)) [outerChloroplastEnvelopeMembrane] => [GP0101] PC(18:2(9Z,12Z)/18:2(9Z,12Z)) [cytosol]. transport, PC (reversible), no gene assigned.
- Guanosine triphosphate [cytosol] => Guanosine triphosphate [chloroplast]. transport, GTP, no gene assigned.
- Guanosine triphosphate [chloroplast] => Guanosine triphosphate [cytosol]. transport, GTP (reversible), no gene assigned.
- H2O, water [cytosol] => H2O, water [chloroplast]. H2O diffusion, no gene assigned.
- H2O, water [chloroplast] => H2O, water [cytosol]. H2O diffusion (reversible), no gene assigned.
- Hydrosulfide [cytosol] => Hydrosulfide [chloroplast]. H2S diffusion, no gene assigned.
- Hydrosulfide [chloroplast] => Hydrosulfide [cytosol]. H2S diffusion (reversible), no gene assigned.
- 3-Methyl-2-oxobutanoate [chloroplast] => 3-Methyl-2-oxobutanoate [cytosol]. transport, MOB, no gene assigned.
- 3-Methyl-2-oxobutanoate [cytosol] => 3-Methyl-2-oxobutanoate [chloroplast]. transport, MOB (reversible), no gene assigned.
- Nicotinic acid ribonucleotide [chloroplast] => Nicotinic acid ribonucleotide [cytosol]. transport, NAR, no gene assigned.
- Nicotinic acid ribonucleotide [cytosol] => Nicotinic acid ribonucleotide [chloroplast]. transport, NAR (reversible), no gene assigned.
- O2, oxygen [cytosol] => O2, oxygen [chloroplast]. O2 diffusion, no gene assigned.
- O2, oxygen [chloroplast] => O2, oxygen [cytosol]. O2 diffusion (reversible), no gene assigned.
- [FA0201] FA 18:4;O [(15Z)-12-Oxophyto-10,15-dienoate] [chloroplastMembrane] => [FA0201] FA 18:4;O [(15Z)-12-Oxophyto-10,15-dienoate] [cytosol]. transport, OPDA, no gene assigned.
- [FA0201] FA 18:4;O [(15Z)-12-Oxophyto-10,15-dienoate] [cytosol] => [FA0201] FA 18:4;O [(15Z)-12-Oxophyto-10,15-dienoate] [chloroplastMembrane]. transport, OPDA (reversible), no gene assigned.
- Shikimate [chloroplast] => Shikimate [cytosol]. transport, SA, no gene assigned.
- Shikimate [cytosol] => Shikimate [chloroplast]. transport, SA (reversible), no gene assigned.
- Sulfate [cytosol] => Sulfate [chloroplast]. SO4 diffusion, no gene assigned.
- Sulfate [chloroplast] => Sulfate [cytosol]. SO4 diffusion (reversible), no gene assigned.
- Selenate [cytosol] => Selenate [chloroplast]. Diffusion of selenate (analogously to SO4), no gene assigned.
- Selenate [chloroplast] => Selenate [cytosol]. Diffusion of selenate (analogously to SO4) (reversible), no gene assigned.
- Orthophosphate [cytosol] + 3-Phosphoglycerate [chloroplast] => Orthophosphate [chloroplast] + 3-Phosphoglycerate [cytosol]. TP/Pi translocator, no gene assigned.
- Orthophosphate [chloroplast] + 3-Phosphoglycerate [cytosol] => Orthophosphate [cytosol] + 3-Phosphoglycerate [chloroplast]. TP/Pi translocator (reversible), no gene assigned.
- Orthophosphate [cytosol] + glycerone phosphate [chloroplast] + 3-Phosphoglycerate [cytosol] => Orthophosphate [chloroplast] + Dihydroxyacetone phosphate [cytosol] + 3-Phosphoglycerate [chloroplast]. t TPT DAP, no gene assigned.
- Orthophosphate [chloroplast] + Dihydroxyacetone phosphate [cytosol] => Orthophosphate [cytosol] + glycerone phosphate [chloroplast]. TP/Pi translocator (reversible), no gene assigned.
- Orthophosphate [cytosol] + glycerone phosphate [chloroplast] => Orthophosphate [chloroplast] + Dihydroxyacetone phosphate [cytosol]. TP/Pi translocator, no gene assigned.
- Orthophosphate [cytosol] + Glyceraldehyde 3-phosphate [chloroplast] + 3-Phosphoglycerate [cytosol] => Orthophosphate [chloroplast] + Glyceraldehyde 3-phosphate [cytosol] + 3-Phosphoglycerate [chloroplast]. t TPT G3P, no gene assigned.
- Orthophosphate [chloroplast] + Glyceraldehyde 3-phosphate [cytosol] => Orthophosphate [cytosol] + Glyceraldehyde 3-phosphate [chloroplast]. TP/Pi translocator (reversible), no gene assigned.
- Orthophosphate [cytosol] + Glyceraldehyde 3-phosphate [chloroplast] => Orthophosphate [chloroplast] + Glyceraldehyde 3-phosphate [cytosol]. TP/Pi translocator, no gene assigned.
- Adenosylhomocysteine [cytosol] + S-Adenosylmethionine [chloroplast] => Adenosylhomocysteine [chloroplast] + S-Adenosylmethionine [cytosol]. adomet / adohcy exchange, no gene assigned. see doi.org/10.1104/pp.106.086975 , doi.org/10.3389/fpls.2021.643403
- Adenosylhomocysteine [chloroplast] + S-Adenosylmethionine [cytosol] => Adenosylhomocysteine [cytosol] + S-Adenosylmethionine [chloroplast]. adomet / adohcy exchange (reversible), no gene assigned. see doi.org/10.1104/pp.106.086975 , doi.org/10.3389/fpls.2021.643403
- 3-beta-D-Galactosyl-sn-glycerol [chloroplast] => 3-beta-D-Galactosyl-sn-glycerol [cytosol]. transport, beta-GG, no gene assigned.
- 3-beta-D-Galactosyl-sn-glycerol [cytosol] => 3-beta-D-Galactosyl-sn-glycerol [chloroplast]. transport, beta-GG (reversible), no gene assigned.
- tRNA(Glu) [cytosol] => tRNA(Glu) [chloroplast]. transport, tRNA, no gene assigned.
- tRNA(Glu) [chloroplast] => tRNA(Glu) [cytosol]. transport, tRNA (reversible), no gene assigned.
- Glycolate [chloroplast] => Glycolate [cytosol] + photorespiration exchange constraint [chloroplast]. glycolate transporter, no gene assigned.
- Glycolate [cytosol] + photorespiration exchange constraint [chloroplast] => Glycolate [chloroplast]. glycolate transporter (reversible), no gene assigned.
- D-glycerate [cytosol] + photorespiration exchange constraint [chloroplast] + 0.447474 prot_standard [chloroplast] => Glycerate [chloroplast]. glycerate transporter (reversible), no gene assigned.
- Glycerate [chloroplast] + 0.447474 prot_standard [chloroplast] => D-glycerate [cytosol] + photorespiration exchange constraint [chloroplast]. glycerate transporter, no gene assigned.
- Orthophosphate [chloroplast] + Phosphoenolpyruvate [cytosol] => Orthophosphate [cytosol] + Phosphoenolpyruvate [chloroplast]. t_PPT, no gene assigned.
- Orthophosphate [cytosol] + Phosphoenolpyruvate [chloroplast] => Orthophosphate [chloroplast] + Phosphoenolpyruvate [cytosol]. t_PPT (reversible), no gene assigned.

Genes: ATTul_0_1G49810, ATTul_0_3G52090, ATTul_0_1G28410, ATTul_0_1G58380, ATTul_0_3G29480, At1g27695, At3g06960, ATTul_0_5G12390, At5g59250